Cardiolipin Biosynthesis CL(8:0/14:0/18:2(9Z,11Z)/i-19:0) (SMP0674340)

Organism: Rattus norvegicus
Category: Metabolite Pathway / Metabolic
Propagated by homology from SMP0230255

Summary
Cardiolipin (CL) is an important component of the inner mitochondrial membrane where it constitutes about 20% of the total lipid composition. It is essential for the optimal function of numerous enzymes that are involved in mitochondrial energy metabolism (Wikipedia). Cardiolipin biosynthesis occurs mainly in the mitochondria, but there also exists an alternative synthesis route for CDP-diacylglycerol that takes place in the endoplasmic reticulum. This second route may supplement this pathway. All membrane-localized enzymes are coloured dark green in the image. First, dihydroxyacetone phosphate (or glycerone phosphate) from glycolysis is used by the cytosolic enzyme glycerol-3-phosphate dehydrogenase [NAD(+)] to synthesize sn-glycerol 3-phosphate. Second, the mitochondrial outer membrane enzyme glycerol-3-phosphate acyltransferase esterifies an acyl-group to the sn-1 position of sn-glycerol 3-phosphate to form 1-acyl-sn-glycerol 3-phosphate (lysophosphatidic acid or LPA). Third, the enzyme 1-acyl-sn-glycerol-3-phosphate acyltransferase converts LPA into phosphatidic acid (PA or 1,2-diacyl-sn-glycerol 3-phosphate) by esterifying an acyl-group to the sn-2 position of the glycerol backbone. PA is then transferred to the inner mitochondrial membrane to continue cardiolipin synthesis. Fourth, magnesium-dependent phosphatidate cytidylyltransferase catalyzes the conversion of PA into CDP-diacylglycerol. Fifth, CDP-diacylglycerol--glycerol-3-phosphate 3-phosphatidyltransferase synthesizes phosphatidylglycerophosphate (PGP). Sixth, phosphatidylglycerophosphatase and protein-tyrosine phosphatase dephosphorylates PGP to form phosphatidylglycerol (PG). Last, cardiolipin synthase catalyzes the synthesis of cardiolipin by transferring a phosphatidyl group from a second CDP-diacylglycerol to PG. It requires a divalent metal cation cofactor.

References
PMID 15057822, PMID 22673903, PMID 15489334, PMID 15632090